One subsystem of AGORA2 Staphylococcus aureus subsp aureus 21342, a genome-scale metabolic model of Staphylococcus aureus subsp aureus 21342, version 2.01: 10 reactions and 4 genes.

1. DCMP Deaminase, EC 3.5.4.12
   dCMP + Water + proton ⇌ dUMP + Ammonium  (cytosol)
   Genes: SA21342_RS14090

2. 5-Nucleotidase (dUMP), EC 3.1.3.5, 3.1.3.89
   dUMP + Water → Deoxyuridine + hydrogenphosphate  (cytosol)
   Genes: SA21342_RS12055

3. 5-Nucleotidase (UMP), EC 3.1.3.5
   Water + UMP → hydrogenphosphate + Uridine  (cytosol)
   Genes: SA21342_RS12055

4. Pyrimidine-Nucleoside Phosphorylase (Uracil), EC 2.4.2.2, 2.4.2.3
   hydrogenphosphate + Uridine ⇌ alpha-D-Ribose 1-phosphate + uracil  (cytosol)
   Genes: SA21342_RS13105

5. pyrimidine nucleoside phosphorylase cytosine, EC 2.4.2.2
   cytosine + alpha-D-Ribose 1-phosphate ⇌ Cytidine + hydrogenphosphate  (cytosol)
   Genes: SA21342_RS13105

6. Cytidine Deaminase, EC 3.5.4.5
   Cytidine + Water + proton → Ammonium + Uridine  (cytosol)
   Genes: SA21342_RS13990

7. 5-Nucleotidase (dCMP), EC 3.1.3.5, 3.1.3.89
   dCMP + Water → Deoxycytidine + hydrogenphosphate  (cytosol)
   Genes: SA21342_RS12055

8. Deoxycytidine Deaminase, EC 3.5.4.5
   Deoxycytidine + Water + proton → Deoxyuridine + Ammonium  (cytosol)
   Genes: SA21342_RS13990

9. 5-Nucleotidase (CMP), EC 3.1.3.5, 3.1.3.91
   CMP + Water → Cytidine + hydrogenphosphate  (cytosol)
   Genes: SA21342_RS12055

10. 5-Nucleotidase (dTMP), EC 3.1.3.35, 3.1.3.5, 3.1.3.89
   dTMP + Water → hydrogenphosphate + Thymidine  (cytosol)
   Genes: SA21342_RS12055

Subsystem: Pyrimidine catabolism